MegaModel for ASV00027 from 2 GCFs (ModelSEED/ProjectNotebooks): Lipopolysaccharide Biosynthesis / Recycling
Organism: an organism or community that the file does not name
26 reactions and 14 genes.
The model file names no subsystems; reactions are grouped by the subsystem or pathway that their identifiers have in BiGG, VMH, KEGG or MetaCyc, so a group may be only a fragment of its pathway.

1. Endotoxin Synthesis (lauroyl transferase) (EDTXS1), EC 2.3.1.-
   Dodecanoyl-ACP (n-C12:0ACP) + KDO(2)-lipid IV(A) -> KDO(2)-lipid IV(A) with laurate + acyl carrier protein  (cytosol)
   Genes: g.3277.peg.1019

2. UDP-N-acetylglucosamine acyltransferase (UAGAAT), EC 2.3.1.129
   (R)-3-Hydroxytetradecanoyl-[acyl-carrier protein] + UDP-N-acetyl-alpha-D-glucosamine(2-) <-> UDP-3-O-(3-hydroxytetradecanoyl)-N-acetylglucosamine + acyl carrier protein  (cytosol)
   Genes: g.3277.peg.2335

3. UDP-3-O-acetylglucosamine deacetylase (UHGADA), EC 3.5.1.108
   Water + UDP-3-O-(3-hydroxytetradecanoyl)-N-acetylglucosamine -> Acetate + UDP-3-O-(3-hydroxytetradecanoyl)-D-glucosamine  (cytosol)
   Genes: g.3277.peg.1345

4. UDP-3-O-(3-hydroxymyristoyl)glucosamine acyltransferase (U23GAAT), EC 2.3.1.191
   UDP-3-O-(3-hydroxytetradecanoyl)-D-glucosamine + (R)-3-Hydroxytetradecanoyl-[acyl-carrier protein] -> acyl carrier protein + proton + UDP-2,3-bis(3-hydroxytetradecanoyl)glucosamine  (cytosol)
   Genes: g.3277.peg.2520

5. Lipid A disaccaride synthase (LPADSS), EC 2.4.1.182
   2,3-Bis(3-hydroxytetradecanoyl)-beta-D-glucosaminyl 1-phosphate + UDP-2,3-bis(3-hydroxytetradecanoyl)glucosamine -> Lipid A Disaccharide + proton + UDP  (cytosol)
   Genes: g.3277.peg.2166

6. Tetraacyldisaccharide 4kinase (TDSK), EC 2.7.1.130
   ATP + Lipid A Disaccharide -> ADP + proton + 2,3,23-Tetrakis(beta-hydroxymyristoyl)-D-glucosaminyl-1,6-beta-D-glucosamine 1,4-bisphosphate  (cytosol)
   Genes: g.3277.peg.1626

7. 3-deoxy-D-manno-octulosonic acid transferase (MOAT), EC 2.4.99.12
   2,3,23-Tetrakis(beta-hydroxymyristoyl)-D-glucosaminyl-1,6-beta-D-glucosamine 1,4-bisphosphate + CMP-3-deoxy-D-manno-octulosonate -> CMP + proton + KDO-lipid IV(A)  (cytosol)
   Genes: g.3277.peg.1490

8. UDP-sugar hydrolase (USHD), EC 3.6.1.45
   Water + UDP-2,3-bis(3-hydroxytetradecanoyl)glucosamine -> 2 proton + 2,3-Bis(3-hydroxytetradecanoyl)-beta-D-glucosaminyl 1-phosphate + UMP  (cytosol)
   Genes: g.3277.peg.512

9. Endotoxin Synthesis (myristoyl transferase) (EDTXS2), EC 2.3.1.-
   KDO(2)-lipid IV(A) with laurate + Myristoyl-ACP (n-C14:0ACP) -> KDO(2)-lipid (A) + acyl carrier protein  (cytosol)

10. heptosyltransferase I (LPS core synthesis) (HEPT1), EC 2.4.1.-
   ADP-L-glycero-D-manno-heptose + KDO(2)-lipid (A) -> heptosyl-kdo2-lipidA + ADP + proton  (cytosol)
   Genes: g.3277.peg.1059

11. heptosyltransferase II (LPS core synthesis) (HEPT2), EC 2.4.1.-
   ADP-L-glycero-D-manno-heptose + heptosyl-kdo2-lipidA -> ADP + proton + heptosyl-heptosyl-kdo2-lipidA  (cytosol)

12. LPS heptose kinase I (LPS core synthesis) (HEPK1), EC 2.7.1.166
   heptosyl-heptosyl-kdo2-lipidA + ATP -> phospho-heptosyl-heptosyl-kdo2-lipidA + ADP + proton  (cytosol)

13. heptosyltransferase III (LPS core synthesis) (HEPT3), EC 2.4.1.-
   ADP-L-glycero-D-manno-heptose + phospho-heptosyl-heptosyl-kdo2-lipidA -> ADP + proton + heptosyl-phospho-heptosyl-heptosyl-kdo2-lipidA  (cytosol)

14. LPS heptose kinase II (LPS core synthesis) (HEPK2), EC 2.7.1.167
   heptosyl-phospho-heptosyl-heptosyl-kdo2-lipidA + ATP -> phospho-heptosyl-phospho-heptosyl-heptosyl-kdo2-lipidA + ADP + proton  (cytosol)

15. 3-deoxy-D-manno-octulosonic acid transferase III (LPS core biosynthesis) (MOAT3C), EC 2.4.99.12
   CMP-3-deoxy-D-manno-octulosonate + phospho-heptosyl-phospho-heptosyl-heptosyl-kdo2-lipidA -> kdo-phospho-heptosyl-phospho-heptosyl-heptosyl-kdo2-lipidA + CMP + proton  (cytosol)

16. rhamnosyltransferase I (LPS core biosynthesis) (RHAT1), EC 2.4.1.-
   dTDP-L-rhamnose + kdo-phospho-heptosyl-phospho-heptosyl-heptosyl-kdo2-lipidA -> dTDP + proton + inner core oligosaccharide lipid A (E coli)  (cytosol)

17. glucosyltransferase I (LPS core synthesis) (GLCTR1), EC 2.4.1.-
   inner core oligosaccharide lipid A (E coli) + UDPglucose -> glucosyl-inner core oligosaccharide lipid A + proton + UDP  (cytosol)

18. galactosyltransferase I (LPS core synthesis) (GALT1), EC 2.4.1.-
   glucosyl-inner core oligosaccharide lipid A + UDPglucose -> galactosyl-glucosyl-inner core oligosaccharide lipid A + UDP + proton  (cytosol)

19. glucosyltransferase II (LPS core synthesis) (GLCTR2), EC 2.4.1.-
   galactosyl-glucosyl-inner core oligosaccharide lipid A + UDPglucose -> glucosyl-galactosyl-glucosyl-inner core oligosaccharide lipid A + proton + UDP  (cytosol)

20. glucosyltransferase III (LPS core synthesis) (GLCTR3), EC 2.4.1.-
   glucosyl-galactosyl-glucosyl-inner core oligosaccharide lipid A + UDPglucose -> glucosyl-glucosyl-galactosyl-glucosyl-inner core oligosaccharide lipid A + proton + UDP  (cytosol)

21. heptosyltransferase IV (LPS core synthesis) (HEPT4), EC 2.4.1.56
   ADP-L-glycero-D-manno-heptose + glucosyl-glucosyl-galactosyl-glucosyl-inner core oligosaccharide lipid A -> core oligosaccharide lipid A + ADP + proton  (cytosol)

22. D-glycero-D-manno-heptose 7-phosphate kinase (GMHEPK), EC 2.7.1.167, 2.7.7.70
   D-Glycero-D-manno-heptose 7-phosphate + ATP -> D-Glycero-D-manno-heptose 1,7-bisphosphate + ADP + proton  (cytosol)

23. D-glycero-D-manno-heptose 1,7-bisphosphate phosphatase (GMHEPPA), EC 3.1.3.82, 3.1.3.83
   D-Glycero-D-manno-heptose 1,7-bisphosphate + Water -> D-Glycero-D-manno-heptose 1-phosphate + hydrogenphosphate  (cytosol)
   Genes: g.3277.peg.1328

24. D-glycero-D-manno-hepose 1-phosphate adenyltransferase (GMHEPAT), EC 2.7.1.167, 2.7.7.70
   D-Glycero-D-manno-heptose 1-phosphate + ATP + proton -> ADP-D-glycero-D-manno-heptose + Diphosphate  (cytosol)

25. ADP-D-glycero-D-manno-heptose epimerase (AGMHE), EC 5.1.3.20
   ADP-D-glycero-D-manno-heptose -> ADP-L-glycero-D-manno-heptose  (cytosol)
   Genes: g.3277.peg.1799

26. 3-deoxy-manno-octulosonate cytidylyltransferase (KDOCT2), EC 2.7.7.38
   3-Deoxy-D-manno-2-octulosonate + CTP -> CMP-3-deoxy-D-manno-octulosonate + Diphosphate  (cytosol)
   Genes: g.3277.peg.1458 or g.3277.peg.2056 or g.3277.peg.2200